Lactobacillus plantarum strain ATCC 8014 (Tjmoutinho/Lactobacillus), a genome-scale metabolic model of Lactiplantibacillus plantarum: subsystems with one or two reactions
The model file names no subsystems; reactions are grouped by the subsystem or pathway that their identifiers have in BiGG, VMH, KEGG or MetaCyc, so a group may be only a fragment of its pathway.

- H2O + Isochorismate => Pyruvate + 2,3-Dihydroxy-2,3-dihydrobenzoate in the cytosol. Isochorismate pyruvate-hydrolase (EC 3.3.2.1), encoded by 1590_._619_._peg_._1467.
Subsystem: Biosynthesis of siderophore group nonribosomal peptides

- H2O + NAD + trans-2-Methyl-5-isopropylhexa-2,5-dienal <=> NADH + 2 H+ + trans-2-Methyl-5-isopropylhexa-2,5-dienoic acid in the cytosol. trans-2-Methyl-5-isopropylhexa-2,5-dienal dehydrogenase (EC 1.2.1.-), encoded by 1590_._619_._peg_._2190.
- H2O + NAD + cis-2-Methyl-5-isopropylhexa-2,5-dienal <=> NADH + 2 H+ + cis-2-Methyl-5-isopropylhexa-2,5-dienoic acid in the cytosol. cis-2-Methyl-5-isopropylhexa-2,5-dienal dehydrogenase (EC 1.2.1.-), encoded by 1590_._619_._peg_._2190.
Subsystem: Limonene and pinene degradation

- S-Ribosylhomocysteine => Homocysteine + 4-5-dihydroxy-2-3-pentanedione in the cytosol. S-ribosylhomocysteine lyase (EC 4.4.1.21), encoded by 1590_._619_._peg_._678.
Subsystem: S-adenosyl-L-methionine cycle I

- H2O + H+ + Guanosine <=> NH3 + Xanthosine in the cytosol. Guanosine aminohydrolase (EC 3.5.4.15), encoded by 1590_._619_._peg_._2177.
Subsystem: superpathway of purines degradation in plants

- Putrescine + Spermidine <=> 1,3-Propanediamine + Homospermidine in the cytosol. Spermidine:putrescine 4-aminobutyltransferase (propane-1,3-diamine-forming) (EC 2.5.1.44, 2.5.1.45), encoded by 1590_._619_._peg_._2243.
Subsystem: homospermidine biosynthesis

- H2O + PPi => 2 Phosphate + H+ in the cytosol. diphosphate phosphohydrolase (EC 3.6.1.1), encoded by 1590_._619_._peg_._1631.
Subsystem: (aminomethyl)phosphonate degradation

- 2 Putrescine <=> NH3 + Homospermidine in the cytosol. Putrescine:putrescine 4-aminobutyltransferase (ammonia-forming) (EC 2.5.1.44), encoded by 1590_._619_._peg_._2243.
Subsystem: Tropane, piperidine and pyridine alkaloid biosynthesis

- D-Mucic acid => H2O + 5-Dehydro-4-deoxy-D-glucarate in the cytosol. galactarate hydro-lyase (5-dehydro-4-deoxy-D-glucarate-forming) (EC 4.2.1.42), encoded by 1590_._619_._peg_._1098.
- Phosphate + H+ + GDP-L-galactose <=> GDP + L-Galactose 1-phosphate in the cytosol. rxn07493 (EC 2.7.7.-, 2.7.7.69), encoded by 1590_._619_._peg_._1661.
Subsystem: Ascorbate and aldarate metabolism

- NAD + 2-Deoxy-D-gluconate <=> NADH + H+ + 3-Dehydro-2-deoxy-D-gluconate in the cytosol. 2-deoxy-D-gluconate 3-dehydrogenase (EC 1.1.1.125), encoded by 1590_._619_._peg_._2982.
Subsystem: 2-deoxy-D-glucose 6-phosphate degradation

- H2O + Inositol 1-phosphate => Phosphate + L-Inositol in the cytosol. 1D-myo-Inositol 1-phosphate phosphohydrolase (EC 3.1.3.25), encoded by 1590_._619_._peg_._1899.
- H2O + Inositol 4-phosphate => Phosphate + L-Inositol in the cytosol. 1D-myo-Inositol 4-phosphate phosphohydrolase (EC 3.1.3.25), encoded by 1590_._619_._peg_._1899.
Subsystem: Inositol phosphate metabolism

- H2O + NAD + beta-Alanopine <=> NADH + Pyruvate + H+ + beta-Alanine in the cytosol. N-(D-1-carboxyethyl)-beta-alanine:NAD+ oxidoreductase (beta-alanine-forming) (EC 1.5.1.26), encoded by 1590_._619_._peg_._1657.
Subsystem: pyruvate fermentation to opines

- H2O + 2 H+ + Citrulline <=> CO2 + NH3 + Ornithine in the cytosol. L-Citrulline N5-carbamoyldihydrolase (EC 3.5.1.20), encoded by 1590_._619_._peg_._2191 or 1590_._619_._peg_._2871 or 1590_._619_._peg_._3014 or 1590_._619_._peg_._77.
Subsystem: L-proline biosynthesis II (from arginine)

- UDP-N-acetyl-D-mannosamine + Undecaprenyl diphospho N-acetyl-glucosamine <=> UDP + N-Acetyl-beta-D-mannosaminyl-1,4-N-acetyl-D- glucosaminyldiphosphoundecaprenol in the cytosol. UDP-N-acetyl-D-mannosamine:N-acetyl-beta-D-glucosaminyldiphosphoundecaprenol beta-1,4-N-acetylmannosaminyltransferase (EC 2.4.1.187), encoded by 1590_._619_._peg_._483.
Subsystem: poly(ribitol phosphate) wall teichoic acid biosynthesis I (B. subtilis)

- 2 Sucrose <=> D-Glucose + 1F-beta-D-Fructosylsucrose in the cytosol. sucrose:sucrose 1'-beta-D-fructosyltransferase (EC 2.4.1.99), encoded by 1590_._619_._peg_._2358 or 1590_._619_._peg_._484.
Subsystem: fructan biosynthesis

- Glycerol [cytosol] <=> Glycerol [extracellular]. glycerol transport in/out via diffusion reversible, encoded by 1590_._619_._peg_._1080 or 1590_._619_._peg_._116 or 1590_._619_._peg_._168 or 1590_._619_._peg_._2925 or 1590_._619_._peg_._345.
Subsystem: glycerol degradation I

- ATP + Dephospho-CoA <=> Adenine + 2'-(5''-triphosphoribosyl)-3'-dephospho-CoA in the cytosol. ATP:3'-dephospho-CoA 5-triphosphoribosyltransferase (EC 2.4.2.52, 2.7.8.25), encoded by 1590_._619_._peg_._2094.
Subsystem: citrate lyase activation

- L-Arginine + Glyceraldehyde3-phosphate <=> Phosphate + H+ + L-N2-(2-Carboxyethyl)arginine in the cytosol. rxn03762 (EC 2.5.1.66), encoded by 1590_._619_._peg_._2082 or 1590_._619_._peg_._431.
Subsystem: Clavulanic acid biosynthesis

- H2O + Acetyl-CoA + Acetoacetyl-CoA => CoA + H+ + HMG-CoA in the cytosol. acetyl-CoA:acetoacetyl-CoA C-acetyltransferase (thioester-hydrolysing, carboxymethyl-forming) (EC 2.3.3.10, 4.1.3.5), encoded by 1590_._619_._peg_._1821.
Subsystem: Synthesis and degradation of ketone bodies

- 2 GSH + 15(S)-HPETE <=> H2O + Oxidized glutathione + 15(S)-HETE in the cytosol. Glutathione: 15-HPETE oxidoreductase (EC 1.11.1.9), encoded by 1590_._619_._peg_._213.
- 2 GSH + 5(S)-HPETE <=> H2O + Oxidized glutathione + 5-HETE in the cytosol. Glutathione: 5-HPETE oxidoreductase (EC 1.11.1.9), encoded by 1590_._619_._peg_._213.
Subsystem: Arachidonic acid metabolism

- CMP + 2 H+ + Plasmenylethanolamine <=> CDPethanolamine + 1-Alkenyl-2-acylglycerol in the cytosol. rxn07261 (EC 2.7.8.1), encoded by 1590_._619_._peg_._1940.
- CDPethanolamine + 1-Alkyl-2-acylglycerol <=> CMP + 2 H+ + 1-Alkyl-2-acylglycerophosphoethanolamine in the cytosol. CDPethanolamine:1-alkyl-2-acylglycerol ethanolaminephosphotransferase (EC 2.7.8.1), encoded by 1590_._619_._peg_._1940.
Subsystem: Ether lipid metabolism

- ATP + Lipoate <=> PPi + Lipoyl-AMP in the cytosol. ATP:lipoate adenylyltransferase (EC 2.7.7.63), encoded by 1590_._619_._peg_._2250 or 1590_._619_._peg_._2323.
Subsystem: Lipoic acid metabolism

- UDP-galactose + Undecaprenylphosphate <=> UMP + alpha-D-Galactosyl-diphosphoundecaprenol in the cytosol. UDP galactose:undecaprenyl-phosphate galactose phosphotransferase (EC 2.7.8.6), encoded by 1590_._619_._peg_._1105 or 1590_._619_._peg_._1859.
Subsystem: succinoglycan biosynthesis

- H2O + NAD + 1-Hydroxy-2-naphthaldehyde <=> NADH + 2 H+ + 1-Hydroxy-2-naphthoate in the cytosol. rxn03921 (EC 1.2.1.-), encoded by 1590_._619_._peg_._2190.
- H2O + NAD + o-Formylbenzoic acid <=> NADH + 2 H+ + Phthalate in the cytosol. 2-formylbenzoate:NAD+ oxidoreductase (EC 1.2.1.78), encoded by 1590_._619_._peg_._2190.
Subsystem: Polycyclic aromatic hydrocarbon degradation

- NAD + trans-3-Chloro-2-propene-1-ol <=> NADH + H+ + 3-Chloroallyl aldehyde in the cytosol. trans-3-Chloro-2-propene-1-ol:NAD+ oxidoreductase (EC 1.1.1.1), encoded by 1590_._619_._peg_._1472 or 1590_._619_._peg_._2448 or 1590_._619_._peg_._2587 or 1590_._619_._peg_._301 or 1590_._619_._peg_._3123.
- NAD + cis-3-Chloro-2-propene-1-ol <=> NADH + H+ + cis-3-Chloroallyl aldehyde in the cytosol. cis-3-Chloro-2-propene-1-ol:NAD+ oxidoreductase (EC 1.1.1.1), encoded by 1590_._619_._peg_._1472 or 1590_._619_._peg_._2448 or 1590_._619_._peg_._2587 or 1590_._619_._peg_._301 or 1590_._619_._peg_._3123.
Subsystem: Chloroalkane and chloroalkene degradation

- S-Adenosyl-L-methionine + Apigenin <=> S-Adenosyl-homocysteine + H+ + Acacetin in the cytosol. S-Adenosyl-L-methionine:5,7,4'-trihydroxyflavone 4'-O-methyltransferase (EC 2.1.1.75), encoded by 1590_._619_._peg_._1501 or 1590_._619_._peg_._2703.
Subsystem: Flavone and flavonol biosynthesis

- ACTN <=> (S)-Acetoin in the cytosol. (R)-Acetoin racemase (EC 5.1.2.4), encoded by 1590_._619_._peg_._1436.
Subsystem: Butanoate metabolism

- Isopentenyldiphosphate + Farnesyldiphosphate => PPi + H+ + trans,trans,cis-Geranylgeranyl diphosphate in the cytosol. Farnesyl diphosphate:Isopentenyl diphosphate farnesyl cistransferase (EC 2.5.1.-), encoded by 1590_._619_._peg_._1806.
Subsystem: rubber biosynthesis

- H2O + NADP + Nitrite <=> NADPH + H+ + Nitrate in the cytosol. nitrite:NADP+ oxidoreductase (EC 1.7.1.2, 1.7.1.3), encoded by 1590_._619_._peg_._2795.
Subsystem: Nitrogen metabolism

- DMAPP + Leachianone G <=> PPi + H+ + Sophoraflavanone G in the cytosol. dimethylallyl-diphosphate:leachianone-G 2''-dimethylallyltransferase (EC 2.5.1.71), encoded by 1590_._619_._peg_._1397.
Subsystem: sophoraflavanone G biosynthesis

- NAD + Galactitol 1-phosphate <=> NADH + L-Tagatose 6-phosphate in the cytosol. galactitol-1-phosphate:NAD+ oxidoreductase (EC 1.1.1.251), encoded by 1590_._619_._peg_._3023.
Subsystem: galactitol degradation

- Phosphoenolpyruvate + Glycerone <=> Pyruvate + Glycerone-phosphate in the cytosol. Phosphoenolpyruvate:glycerone phosphotransferase (EC 2.7.1.121), encoded by 1590_._619_._peg_._167 or 1590_._619_._peg_._167 or 1590_._619_._peg_._166 or (1590_._619_._peg_._164 or 1590_._619_._peg_._165).
Subsystem: glycerol degradation V

- NAD + 1-Alcohol <=> NADH + H+ + RCHO in the cytosol. primary_alcohol:NAD+ oxidoreductase (EC 1.1.1.1, 1.1.1.71), encoded by 1590_._619_._peg_._1472 or 1590_._619_._peg_._2448 or 1590_._619_._peg_._2587 or 1590_._619_._peg_._301 or 1590_._619_._peg_._3123.
- 2 Acetyl-CoA => CoA + Acetoacetyl-CoA in the cytosol. Acetyl-CoA:acetyl-CoA C-acetyltransferase (EC 2.3.1.9), no gene assigned.
Subsystem: Fatty Acid Degradation

- NAD + 6-Phospho-D-gluconate <=> NADH + CO2 + D-Ribulose5-phosphate in the cytosol. rxn11040 (EC 1.1.1.343, 1.1.1.44), encoded by 1590_._619_._peg_._1123 or 1590_._619_._peg_._1365.
Subsystem: heterolactic fermentation

- ADP [cytosol] + Phosphate [cytosol] + 4 H+ [extracellular] <=> H2O [cytosol] + ATP [cytosol] + 3 H+ [cytosol]. F(1)-ATPase (EC 3.6.3.14, 7.1.2.2), encoded by 1590_._619_._peg_._2083 and 1590_._619_._peg_._2084 and 1590_._619_._peg_._2085 and 1590_._619_._peg_._2086.
Subsystem: ATP biosynthesis

- L-Alanine <=> D-Alanine in the cytosol. alanine racemase (EC 5.1.1.1), encoded by 1590_._619_._peg_._443 or (1590_._619_._peg_._1347 or 1590_._619_._peg_._1348).
- ATP + 2 D-Alanine => ADP + Phosphate + H+ + Ala-Ala in the cytosol. D-AlanineD-Alanine ligase (ADP-forming) (EC 6.3.2.4), no gene assigned.
Subsystem: D-Alanine metabolism

- L-Malate <=> H2O + Fumarate in the cytosol. (S)-malate hydro-lyase (fumarate-forming) (EC 4.2.1.2), encoded by 1590_._619_._peg_._970.
Subsystem: Citrate cycle (TCA cycle)

- CTP + KDO => PPi + H+ + CMP-KDO in the cytosol. CTP:3-deoxy-D-manno-octulosonate cytidylyltransferase (EC 2.7.7.38), encoded by 1590_._619_._peg_._1805.
Subsystem: Lipopolysaccharide biosynthesis

- D-Lactate + Ubiquinone-8 => Pyruvate + Ubiquinol-8 in the cytosol. D-lactate dehydrogenase (EC 1.1.-.-, 1.1.2.4, 1.1.5.-), encoded by 1590_._619_._peg_._1812 or 1590_._619_._peg_._770.
Subsystem: superpathway of methylglyoxal degradation

- NADH + H+ + Ubiquinone-8 => NAD + Ubiquinol-8 in the cytosol. dihydronicotinamide adenine dinucleotide-coenzyme Q reductase (EC 1.6.5.2, 1.6.5.3, 1.6.5.9), encoded by 1590_._619_._peg_._287.
Subsystem: aerobic respiration I (cytochrome c)

- H2O + 2'-Hydroxybiphenyl-2-sulfinate <=> Sulfite + 2-Biphenylol in the cytosol. 2'-hydroxybiphenyl-2-sulfinate sulfohydrolase (EC 3.13.1.3), encoded by 1590_._619_._peg_._171 or 1590_._619_._peg_._186 or 1590_._619_._peg_._189 or 1590_._619_._peg_._3090.
Subsystem: dibenzothiophene desulfurization

- H2O + 3-Ketolactose <=> beta-D-Glucose + 3-Keto-beta-D-galactose in the cytosol. 3-Ketolactose galactohydrolase (EC 3.2.1.23), encoded by 1590_._619_._peg_._2953.
Subsystem: lactose degradation II

- Violaxanthin <=> Neoxanthin in the cytosol. violaxanthin-neoxanthin isomerase (epoxide-opening) (EC 5.3.99.9), encoded by 1590_._619_._peg_._2699 or 1590_._619_._peg_._567.
- 9'-cis-Neoxanthin <=> 9-cis-Violaxanthin in the cytosol. violaxanthin-neoxanthin isomerase (epoxide-opening) (EC 5.3.99.9), encoded by 1590_._619_._peg_._2699 or 1590_._619_._peg_._567.
Subsystem: Carotenoid biosynthesis

- (Z)-Phenylacetaldehyde oxime <=> H2O + Benzyl cyanide in the cytosol. (Z)-phenylacetaldehyde-oxime hydro-lyase (EC 4.99.1.7), encoded by 1590_._619_._peg_._443.
Subsystem: Cyanoamino acid metabolism

- Isopentenyldiphosphate + Geranylgeranyl diphosphate => PPi + H+ + pendp in the cytosol. geranylgeranyl-diphosphate:isopentenyl-diphosphate transtransferase (EC 2.5.1.81), encoded by (1590_._619_._peg_._930 or 1590_._619_._peg_._987) or 1590_._619_._peg_._931.
Subsystem: ophiobolin F biosynthesis

- NADH + H+ + Chloral hydrate <=> H2O + NAD + Trichloroethanol in the cytosol. Trichloroethanol:NAD+ oxidoreductase (EC 1.1.1.1), encoded by 1590_._619_._peg_._1472 or 1590_._619_._peg_._2448 or 1590_._619_._peg_._2587 or 1590_._619_._peg_._301 or 1590_._619_._peg_._3123.
Subsystem: Metabolism of xenobiotics by cytochrome P450

- CMP-N-acetylneuraminate + GM3 <=> CMP + H+ + GD3 in the cytosol. CMP-N-acetylneuraminate:alpha-N-acetylneuraminyl-2,3-beta-D-galactoside alpha-2,8-N-acetylneuraminyltransferase (EC 2.4.99.8), encoded by 1590_._619_._peg_._1418.
- H2O + GM1 <=> Galactose + GM2 in the cytosol. D-Galactosyl-N-acetyl-D-galactosaminyl-(N-acetylneuraminyl)-D- galactosyl-D-glucosylceramide galactohydrolase (EC 3.2.1.23), encoded by 1590_._619_._peg_._2953.
Subsystem: Glycosphingolipid biosynthesis - ganglio series

- H+ + 4-Carboxymuconolactone => CO2 + 3-oxoadipate-enol-lactone in the cytosol. 4-Carboxymuconolactone carboxy-lyase (EC 4.1.1.44), encoded by 1590_._619_._peg_._2428 or 1590_._619_._peg_._2665.
- H2O + NADP + CO2 + Quinol => NADPH + O2 + 2 H+ + 4-Hydroxybenzoate in the cytosol. 4-hydroxybenzoate,NADPH:oxygen oxidoreductase (1-hydroxylating, decarboxylating) (EC 1.14.13.64), no gene assigned.
Subsystem: Benzoate degradation

- Homocysteine + S-Methyl-L-methionine <=> 2 L-Methionine + H+ in the cytosol. S-methylmethionine homocysteine transmethylase (EC 2.1.1.10), encoded by 1590_._619_._peg_._1164.
Subsystem: L-methionine salvage from L-homocysteine

- ATP + DMAPP <=> PPi + H+ + Isopentenyl-ATP in the cytosol. 2-Isopentenyl-diphosphate:ATP delta2-isopentenyltransferase (EC 2.5.1.-, 2.5.1.112), encoded by 1590_._619_._peg_._2818.
- ADP + DMAPP <=> PPi + H+ + Isopentenyl-ADP in the cytosol. 2-Isopentenyl-diphosphate:ADP delta2-isopentenyltransferase (EC 2.5.1.-, 2.5.1.112), encoded by 1590_._619_._peg_._2818.
Subsystem: Zeatin biosynthesis

- Mandelonitrile + Vicianose <=> H2O + (R)-Vicianin in the cytosol. rxn02604 (EC 3.2.1.119), encoded by 1590_._619_._peg_._3083 or 1590_._619_._peg_._3087.
Subsystem: vicianin bioactivation

- NADPH + H+ + N2-Acetyl-L-aminoadipyl-delta-phosphate => NADP + Phosphate + N2-Acetyl-L-aminoadipate semialdehyde in the cytosol. rxn04658 (EC 1.2.1.-), encoded by 1590_._619_._peg_._2190.
Subsystem: L-lysine biosynthesis V

- Farnesyldiphosphate <=> PPi + H+ + alpha-Farnesene in the cytosol. (2E,6E)-farnesyl-diphosphate lyase [(3E,6E)-alpha-farnesene-forming] (EC 4.2.3.46), encoded by 1590_._619_._peg_._1792.
Subsystem: Sesquiterpenoid and triterpenoid biosynthesis

- PRPP + 5-FU <=> PPi + 5-Fluorouridine monophosphate in the cytosol. 5-fluorouridine monophosphate:diphosphate phospho-alpha-D-ribosyl-transferase (EC 2.4.2.10), encoded by 1590_._619_._peg_._2314.
- H2O + H+ + 5'-Deoxy-5-fluorocytidine <=> NH3 + Doxifluridine in the cytosol. 5'-deoxy-5-fluorocytidine aminohydrolase (EC 3.5.4.5), encoded by 1590_._619_._peg_._1415.
Subsystem: Drug metabolism - other enzymes

- H2O + Acrylamide => NH3 + Acrylate in the cytosol. AMID5 (EC 3.5.1.4), encoded by 1590_._619_._peg_._379.
Subsystem: Styrene degradation

- CO2 + 2-Oxobutyrate <=> H+ + Methyloxaloacetate in the cytosol. methyloxaloacetate carboxy-lyase (2-oxobutanoate-forming) (EC 4.1.1.3), encoded by 1590_._619_._peg_._1534.
Subsystem: C5-Branched dibasic acid metabolism

- O2 + 2 p-hydroxyphenylpyruvate <=> 2 CO2 + 2 4-Hydroxyphenylacetate in the cytosol. 4-Hydroxyphenylpyruvate:oxygen oxidoreductase (decarboxylating) (EC 1.2.3.13), encoded by 1590_._619_._peg_._2239 or 1590_._619_._peg_._3060 or 1590_._619_._peg_._3062 or 1590_._619_._peg_._749 or 1590_._619_._peg_._751 or 1590_._619_._peg_._752.
- NAD + 3,4-Dihydroxyphenylethyleneglycol <=> NADH + H+ + 3,4-Dihydroxymandelaldehyde in the cytosol. 3,4-Dihydroxyphenylethyleneglycol:NAD+ oxidoreductase (EC 1.1.1.1), encoded by 1590_._619_._peg_._1472 or 1590_._619_._peg_._2448 or 1590_._619_._peg_._2587 or 1590_._619_._peg_._301 or 1590_._619_._peg_._3123.
Subsystem: Tyrosine metabolism

- ATP + Sedoheptulose7-phosphate <=> ADP + H+ + Sedoheptulose 1,7-bisphosphate in the cytosol. ATP:Sedoheptulose 7-phosphate 1-phosphotransferase (EC 2.7.1.11), encoded by 1590_._619_._peg_._1685 or (1590_._619_._peg_._1190 or 1590_._619_._peg_._889).
Subsystem: sedoheptulose bisphosphate bypass

- NADP + D-glucose-6-phosphate <=> NADPH + H+ + 6-phospho-D-glucono-1-5-lactone in the cytosol. D-glucose-6-phosphate:NADP+ 1-oxidoreductase (EC 1.1.1.363, 1.1.1.49), encoded by 1590_._619_._peg_._2280.
Subsystem: pentose phosphate pathway (oxidative branch) I

- D-Arabinonate <=> H2O + 2-Dehydro-3-deoxy-D-xylonate in the cytosol. D-Arabinonate hydro-lyase (EC 4.2.1.5), encoded by 1590_._619_._peg_._143.
Subsystem: superpathway of pentose and pentitol degradation

- NAD + CoA + 3MOP => NADH + CO2 + 2-Methylbutyryl-CoA in the cytosol. (S)-3-methyl-2-oxopentanoate:NAD+ 2-oxidoreductase (CoA-methylbutanoylating) (EC 1.2.1.-, 1.2.1.25), no gene assigned.
Subsystem: L-isoleucine degradation I

- UDP-N-acetylglucosamine + Undecaprenylphosphate => UMP + Undecaprenyl diphospho N-acetyl-glucosamine in the cytosol. UDP-N-acetyl-D-glucosamine:undecaprenyl-phosphate N-acetyl-D-glucosamine phosphotransferase (EC 2.7.8.33), no gene assigned.
Subsystem: enterobacterial common antigen biosynthesis

- NAD + CoA + 4MOP => NADH + CO2 + Isovaleryl-CoA in the cytosol. 4-methyl-2-oxopentanoate:NAD+ oxidoreductase (CoA-mehtylpropanoylating) (EC 1.2.1.25), no gene assigned.
Subsystem: L-leucine degradation I

- NADP + 2 PPi + H+ + Supraene => NADPH + 2 Farnesyldiphosphate in the cytosol. Squalene synthase (EC 2.5.1.21), no gene assigned.
Subsystem: superpathway of ergosterol biosynthesis I